Glutathione metabolism in Homo sapiens
Subsystem of Results_IEM_Recon3DStar (opencobra/COBRA.papers), a genome-scale metabolic model of Homo sapiens. It holds 16 reactions and 25 genes.

1. Glutathione Peroxidase, Extracellular
   2 Reduced glutathione + Hydrogen peroxide -> 2 H2O + Oxidized glutathione  (d)
   Genes: GPX3 or GPX6 or GPX7 or GPX2 or GPX1
   Evidence: PMID 15970797, 16399380
   Note: NCD. activity catalyzed by GSTO2-2

2. Gamma-Glutamyltranspeptidase, EC 3.5.1.3
   H2O + Reduced glutathione <-> Cys Gly + L-Glutamate  (d)
   Genes: (GGT5 or GGT1 or GGTLC1 or GGT2P or LOC102724197 or GGT7 or GGT6) or ((GGT5 or GGT1 or GGTLC1 or GGT2P or LOC102724197 or GGT7 or GGT6) and GGTLC2)
   Evidence: PMID 3003502, 319948, 4436326, 5114531, 894284
   Note: IT - fixed proton

3. Alanyl Aminopeptidase (Cys-Gly) (E), EC 3.4.11.2
   H2O + Cys Gly -> L-Cysteine + Glycine  (d)
   Genes: ANPEP
   Evidence: PMID 6126478
   Note: SAB. rat lumen renal proximal tubule preparation cysteinylglycine metabolism measured due to aminopeptidase M (=N); the annotation in BiGG of strong biochemical evidence in a textbook could not be found in the Google Books version search of this book; intensively sought for human metabolism; human metabolism is likely though not proven directly

4. Gamma-Glutamylcyclotransferase
   5 L Glutamyl L alanine [d] -> L-Alanine [cytosol] + 5-Oxoproline [cytosol]
   Genes: GGCT
   Evidence: PMID 11375437, 2867095, 9614206
   Note: REMOVES EITHER ONE OR TWO GLUTAMYL RESIDUES WITH A REACTION (WILL ONLY REPRESENT 1) IT

5. 5-Oxoproline Amidohydrolase (ATP-Hydrolysing) (Ir)
   2 H2O + ATP + 5-Oxoproline -> H+ + ADP + Phosphate + L-Glutamate  (cytosol)
   Genes: OPLAH
   Evidence: PMID 2551143

6. Gamma-Glutamylcysteine Synthetase, EC 2.4.1.1
   ATP + L-Glutamate + L-Cysteine -> H+ + ADP + Phosphate + Gamma-L-Glutamyl-L-cysteine  (cytosol)
   Genes: GCLC and GCLM
   Evidence: PMID 3346228

7. Glutathione Synthetase, EC 1.11.1.9
   ATP + Glycine + Gamma-L-Glutamyl-L-cysteine -> H+ + ADP + Phosphate + Reduced glutathione  (cytosol)
   Genes: GSS
   Evidence: PMID 3619451

8. Glutathione Peroxidase
   Hydrogen peroxide + 2 Reduced glutathione -> 2 H2O + Oxidized glutathione  (cytosol)
   Genes: PRDX2 or PRDX1 or GPX2 or GPX1 or PRDX1 or GPX1 or PRDX1 or PRDX2 or GPX4 or PRDX2
   Evidence: PMID 8206147
   Note: unknown mechanism for transport - intracellular transport occurs, most details are unknown - see for example Varki glycobiology text or numerous reviews (PMID: 8206147) NJ

9. Glutathione:NAD+ Oxidoreductase
   NAD+ + 2 Reduced glutathione <-> H+ + NADH + Oxidized glutathione  (cytosol)
   Genes: GSR

10. Glutathione Transport into Mitochondria, EC 1.8.1.7
   H2O [cytosol] + ATP [cytosol] + Reduced glutathione [cytosol] -> H+ [cytosol] + ADP [cytosol] + Phosphate [cytosol] + Reduced glutathione [mitochondrion]
   Evidence: PMID 10708558, 15149466
   Note: NCD, TV This EC (1.6.4.2) is obsolete.  The new EC is 1.8.1.7. http://www.genome.ad.jp/dbget-bin/www_bget?ec:1.6.4.2

11. Glutathione Peroxidase, Mitochondria, EC 1.8.1.7
   Hydrogen peroxide + 2 Reduced glutathione -> 2 H2O + Oxidized glutathione  (mitochondrion)
   Genes: PRDX3 or PRDX3 or GPX4 or GPX1
   Evidence: PMID 10708558
   Note: NCD, TV This EC (1.6.4.2) is obsolete.  The new EC is 1.8.1.7. http://www.genome.ad.jp/dbget-bin/www_bget?ec:1.6.4.2

12. Glutathione:NAD+ Oxidoreductase
   NAD+ + 2 Reduced glutathione <-> H+ + NADH + Oxidized glutathione  (mitochondrion)
   Genes: GSR

13. G-Glutamyltransferase, Extracellular, EC 1.11.1.9
   L-Alanine [cytosol] + Reduced glutathione [cytosol] -> Cys Gly [d] + 5 L Glutamyl L alanine [d]
   Genes: GGT3P or GGT1 or GGT1 or GGT1
   Evidence: PMID 12427732
   Note: TV (8-15-2003)

14. Gamma-Glutamyltranspeptidase, EC 3.5.1.3
   H2O + Reduced glutathione <-> L-Glutamate + Cys Gly  (cytosol)
   Genes: (GGT5 or GGT1 or GGTLC1 or GGT2P or LOC102724197 or GGT7 or GGT6) or ((GGT5 or GGT1 or GGTLC1 or GGT2P or LOC102724197 or GGT7 or GGT6) and GGTLC2)
   Evidence: PMID 3003502, 319948, 4436326, 5114531, 894284

15. Alanyl Aminopeptidase (Cys-Gly)
   H2O + Cys Gly -> L-Cysteine + Glycine  (cytosol)
   Genes: ANPEP

16. (5-L-Glutamyl)-L-Amino-Acid 5-Glutamyltransferase (Cyclizing), EC 1.2.1.5
   Gamma-L-Glutamyl-L-cysteine -> L-Cysteine + 5-Oxoproline  (cytosol)
   Genes: GGCT
   Evidence: PMID 15230339

Genes: ANPEP, GGCT, GCLC, GCLM, PRDX2, PRDX1, GPX2, GPX1, GPX4, GPX3, GPX6, GPX7, PRDX3, GSS, GGT3P, GGT1, OPLAH, GSR, GGT5, GGTLC1, GGT2P, LOC102724197, GGT7, GGT6, GGTLC2